Pathway: Metabolic pathways - Paraburkholderia acidisoli (part 11 of 11)
KEGG pathway pacs01100
Organism: Paraburkholderia acidisoli (Prokaryotes > Bacteria > Betaproteobacteria > Paraburkholderia)
The steps and any description are KEGG's general ones. This genome's genes are matched to them by orthology.

[Further reactions]
- 4-Trimethylammoniobutanal <=> 4-Trimethylammoniobutanoate. 4-Trimethylammoniobutanal + NAD+ + H2O <=> 4-Trimethylammoniobutanoate + NADH + H+ (R03283, EC 1.2.1.3). Catalysed by aldehyde dehydrogenase (NAD+): FAZ98_03640, FAZ98_09110, FAZ98_24635, FAZ98_25555, FAZ98_32600.
- 3-Hydroxyphenylacetate <=> 3,4-Dihydroxyphenylacetate. 3-Hydroxyphenylacetate + Oxygen + NADH + H+ <=> 3,4-Dihydroxyphenylacetate + NAD+ + H2O (R03299, EC 1.14.14.9). Catalysed by flavin reductase (NADH): hpaC.
- 2-Carboxy-2,5-dihydro-5-oxofuran-2-acetate <=> 3-Carboxy-cis,cis-muconate (R03307, EC 5.5.1.2). Catalysed by 3-carboxy-cis,cis-muconate cycloisomerase: FAZ98_15080.
- 3-Carboxy-cis,cis-muconate <=> 3,4-Dihydroxybenzoate. 3,4-Dihydroxybenzoate + Oxygen <=> 3-Carboxy-cis,cis-muconate (R01631, EC 1.13.11.3). Catalysed by protocatechuate 3,4-dioxygenase, alpha subunit: pcaG (FAZ98_21980); protocatechuate 3,4-dioxygenase, beta subunit: pcaH (FAZ98_21985).
- (R)-3-(4-Hydroxyphenyl)lactate <=> 3-(4-Hydroxyphenyl)pyruvate. (R)-3-(4-Hydroxyphenyl)lactate + NAD+ <=> 3-(4-Hydroxyphenyl)pyruvate + NADH + H+ (R03337, EC 1.1.1.237). Catalysed by hydroxycarboxylate dehydrogenase B: FAZ98_22870.
- (R)-3-(4-Hydroxyphenyl)lactate <=> 3-(4-Hydroxyphenyl)pyruvate. (R)-3-(4-Hydroxyphenyl)lactate + NADP+ <=> 3-(4-Hydroxyphenyl)pyruvate + NADPH + H+ (R03339, EC 1.1.1.237). Catalysed by hydroxycarboxylate dehydrogenase B: FAZ98_22870.
- 2-Carboxy-2,5-dihydro-5-oxofuran-2-acetate <=> 2-Oxo-2,3-dihydrofuran-5-acetate. 2-Carboxy-2,5-dihydro-5-oxofuran-2-acetate <=> 2-Oxo-2,3-dihydrofuran-5-acetate + CO2 (R03470, EC 4.1.1.44). Catalysed by 4-carboxymuconolactone decarboxylase: pcaC (FAZ98_15090), FAZ98_15870, FAZ98_32605.
- 3'-AMP <=> Adenosine. 3'-AMP + H2O <=> Adenosine + Orthophosphate (R01562, EC 3.1.3.6). Catalysed by 5'/3'-nucleotidase: surE.
- 3'-UMP <=> Uridine. 3'-UMP + H2O <=> Uridine + Orthophosphate (R01877, EC 3.1.3.6). Catalysed by 5'/3'-nucleotidase: surE.
- Carbamate <=> Carbamoyl phosphate. ATP + Carbamate <=> ADP + Carbamoyl phosphate (R01395, EC 6.3.5.5). Catalysed by carbamoyl-phosphate synthase large subunit: carB; carbamoyl-phosphate synthase small subunit: carA.
- Hydrogen selenide <=> Selenophosphoric acid. ATP + Hydrogen selenide + H2O <=> AMP + Selenophosphoric acid + Orthophosphate (R03595, EC 2.7.9.3). Catalysed by selenide, water dikinase: selD (FAZ98_19670).
- Selenophosphoric acid <=> L-Selenocysteinyl-tRNA(Sec). L-Seryl-tRNA(Sec) + Selenophosphoric acid <=> L-Selenocysteinyl-tRNA(Sec) + Orthophosphate (R08219, EC 2.9.1.1). Catalysed by L-seryl-tRNA(Ser) seleniumtransferase: FAZ98_16125, FAZ98_21175.
- Glutaminyl-tRNA <=> L-Glutamine. ATP + L-Glutamine + tRNA(Gln) <=> AMP + Diphosphate + Glutaminyl-tRNA (R03652, EC 6.1.1.18). Catalysed by glutaminyl-tRNA synthetase: FAZ98_04755.
- Aminoacetone <=> Methylglyoxal. Aminoacetone + H2O + Oxygen <=> Methylglyoxal + Ammonia + Hydrogen peroxide (R02529, EC 1.4.3.21). Catalysed by primary-amine oxidase: FAZ98_08730.
- Phylloquinone <=> Phylloquinol. Phylloquinone + NADH + H+ <=> Phylloquinol + NAD+ (R03816, EC 1.6.5.2). Catalysed by NAD(P)H dehydrogenase (quinone): wrbA, FAZ98_13180; NAD(P)H dehydrogenase (quinone): FAZ98_26760.
- Glutaminyl-tRNA <=> L-Glutamyl-tRNA(Gln). Glutaminyl-tRNA + L-Glutamate + Orthophosphate + ADP <=> L-Glutamyl-tRNA(Gln) + L-Glutamine + ATP + H2O (R03905, EC 6.3.5.7). Catalysed by aspartyl-tRNA(Asn)/glutamyl-tRNA(Gln) amidotransferase subunit A: gatA (FAZ98_00210), FAZ98_09940, FAZ98_32930; aspartyl-tRNA(Asn)/glutamyl-tRNA(Gln) amidotransferase subunit B: gatB (FAZ98_00215); aspartyl-tRNA(Asn)/glutamyl-tRNA(Gln) amidotransferase subunit C: gatC (FAZ98_00205).
- 3'-CMP <=> Cytidine. 3'-CMP + H2O <=> Cytidine + Orthophosphate (R02370, EC 3.1.3.6). Catalysed by 5'/3'-nucleotidase: surE.
- Chloranil <=> Tetrachlorohydroquinone. Tetrachlorohydroquinone + NAD+ <=> Chloranil + NADH + H+ (R11585, EC 1.1.1.404). Catalysed by tetrachlorobenzoquinone reductase: FAZ98_16390.
- 3-Hydroxyisovaleryl-CoA <=> 3-Methylcrotonyl-CoA. 3-Hydroxyisovaleryl-CoA <=> 3-Methylcrotonyl-CoA + H2O (R04137, EC 4.2.1.17). Catalysed by enoyl-CoA hydratase: FAZ98_12220.
- 2-Aminoethylphosphonate <=> Phosphonoacetaldehyde. 2-Aminoethylphosphonate + Pyruvate <=> Phosphonoacetaldehyde + L-Alanine (R04152, EC 2.6.1.37). Catalysed by 2-aminoethylphosphonate-pyruvate transaminase: FAZ98_06870, FAZ98_20215.
- (2S,3S)-3-Hydroxy-2-methylbutanoyl-CoA <=> 2-Methylbut-2-enoyl-CoA. (2S,3S)-3-Hydroxy-2-methylbutanoyl-CoA <=> 2-Methylbut-2-enoyl-CoA + H2O (R04204, EC 4.2.1.17). Catalysed by enoyl-CoA hydratase: FAZ98_12220.
- 2-Methylbut-2-enoyl-CoA <=> (S)-2-Methylbutanoyl-CoA. (S)-2-Methylbutanoyl-CoA + Acceptor <=> 2-Methylbut-2-enoyl-CoA + Reduced acceptor (R03172, EC 1.3.8.7). Catalysed by acyl-CoA dehydrogenase: FAZ98_04520, FAZ98_16620, FAZ98_25515.
- 2-Pyrone-4,6-dicarboxylate <=> (1E)-4-Oxobut-1-ene-1,2,4-tricarboxylate. 2-Pyrone-4,6-dicarboxylate + H2O <=> (1E)-4-Oxobut-1-ene-1,2,4-tricarboxylate (R04277, EC 3.1.1.57). Catalysed by 2-pyrone-4,6-dicarboxylate lactonase: FAZ98_30405, FAZ98_33245, FAZ98_33260.
- O-1-Alk-1-enyl-2-acyl-sn-glycero-3-phosphoethanolamine <=> 1-Alkenyl-2-acylglycerol. O-1-Alk-1-enyl-2-acyl-sn-glycero-3-phosphoethanolamine + H2O <=> 1-Alkenyl-2-acylglycerol + Ethanolamine phosphate (R07381, EC 3.1.4.3). Catalysed by phospholipase C: FAZ98_16820, FAZ98_23720, FAZ98_23935, FAZ98_30180, FAZ98_33995.
- 4-Carboxy-4-hydroxy-2-oxoadipate <=> (1E)-4-Oxobut-1-ene-1,2,4-tricarboxylate. 4-Carboxy-4-hydroxy-2-oxoadipate <=> (1E)-4-Oxobut-1-ene-1,2,4-tricarboxylate + H2O (R04478, EC 4.2.1.83). Catalysed by 4-oxalmesaconate hydratase: FAZ98_23660, FAZ98_25945, FAZ98_30410, FAZ98_34240.
- 3-(3-Hydroxyphenyl)propanoic acid <=> 3-(2,3-Dihydroxyphenyl)propanoate. 3-(3-Hydroxyphenyl)propanoic acid + Oxygen + NADH + H+ <=> 3-(2,3-Dihydroxyphenyl)propanoate + H2O + NAD+ (R06786, EC 1.14.13.127). Catalysed by 3-(3-hydroxy-phenyl)propionate hydroxylase: FAZ98_19275, FAZ98_22080.
- Phenylpropanoate <=> cis-3-(Carboxy-ethyl)-3,5-cyclo-hexadiene-1,2-diol. Phenylpropanoate + Oxygen + NADH + H+ <=> cis-3-(Carboxy-ethyl)-3,5-cyclo-hexadiene-1,2-diol + NAD+ (R06782, EC 1.14.12.19). Catalysed by 3-phenylpropionate/trans-cinnamate dioxygenase ferredoxin reductase component: FAZ98_16910, FAZ98_23245, FAZ98_23985; 3-phenylpropionate/trans-cinnamate dioxygenase ferredoxin component: FAZ98_33010, FAZ98_33530.
- 5-Hydroxyindoleacetaldehyde <=> 5-Hydroxyindoleacetate. 5-Hydroxyindoleacetaldehyde + NAD+ + H2O <=> 5-Hydroxyindoleacetate + H+ + NADH (R04903, EC 1.2.1.3). Catalysed by aldehyde dehydrogenase (NAD+): FAZ98_03640, FAZ98_09110, FAZ98_24635, FAZ98_25555, FAZ98_32600.
- L-Selenocystathionine <=> Selenohomocysteine. L-Selenocystathionine + H2O <=> Selenohomocysteine + Ammonia + Pyruvate (R04941, EC 4.4.1.13). Catalysed by cysteine-S-conjugate beta-lyase: FAZ98_07250.
- Selenohomocysteine <=> L-Selenomethionine. Selenohomocysteine + 5-Methyltetrahydropteroyltri-L-glutamate <=> L-Selenomethionine + Tetrahydropteroyltri-L-glutamate (R09365, EC 2.1.1.13, 2.1.1.14). Catalysed by 5-methyltetrahydrofolate--homocysteine methyltransferase: metH, FAZ98_00945; 5-methyltetrahydropteroyltriglutamate--homocysteine methyltransferase: metE, FAZ98_21235, FAZ98_22565.
- L-Selenomethionine <=> Selenomethionyl-tRNA(Met). ATP + L-Selenomethionine + tRNA(Met) <=> AMP + Diphosphate + Selenomethionyl-tRNA(Met) (R04773, EC 6.1.1.10). Catalysed by methionyl-tRNA synthetase: metG (FAZ98_03540).
- Guanosine 3'-phosphate <=> Guanosine. Guanosine 3'-phosphate + H2O <=> Guanosine + Orthophosphate (R02148, EC 3.1.3.6). Catalysed by 5'/3'-nucleotidase: surE.
- trans-3-Chloroacrylic acid <=> trans-3-Chloroallyl aldehyde. trans-3-Chloroallyl aldehyde + H2O <=> trans-3-Chloroacrylic acid + 2 H+ (R05237, EC 1.2.1.3). Catalysed by aldehyde dehydrogenase (NAD+): FAZ98_03640, FAZ98_09110, FAZ98_24635, FAZ98_25555, FAZ98_32600.
- trans-3-Chloroallyl aldehyde <=> trans-3-Chloro-2-propene-1-ol. trans-3-Chloro-2-propene-1-ol + NAD+ <=> trans-3-Chloroallyl aldehyde + NADH + H+ (R05233, EC 1.1.1.1). Catalysed by S-(hydroxymethyl)glutathione dehydrogenase / alcohol dehydrogenase: FAZ98_17645; alcohol dehydrogenase, propanol-preferring: FAZ98_14855, FAZ98_16795, FAZ98_27940; alcohol dehydrogenase: FAZ98_29890.
- cis-3-Chloroacrylic acid <=> cis-3-Chloroallyl aldehyde. cis-3-Chloroallyl aldehyde + H2O <=> cis-3-Chloroacrylic acid + 2 H+ (R05238, EC 1.2.1.3). Catalysed by aldehyde dehydrogenase (NAD+): FAZ98_03640, FAZ98_09110, FAZ98_24635, FAZ98_25555, FAZ98_32600.
- cis-3-Chloroallyl aldehyde <=> cis-3-Chloro-2-propene-1-ol. cis-3-Chloro-2-propene-1-ol + NAD+ <=> cis-3-Chloroallyl aldehyde + NADH + H+ (R05234, EC 1.1.1.1). Catalysed by S-(hydroxymethyl)glutathione dehydrogenase / alcohol dehydrogenase: FAZ98_17645; alcohol dehydrogenase, propanol-preferring: FAZ98_14855, FAZ98_16795, FAZ98_27940; alcohol dehydrogenase: FAZ98_29890.
- Chloroacetic acid <=> Chloroacetaldehyde. Chloroacetaldehyde + NAD+ + H2O <=> Chloroacetic acid + NADH + H+ (R05286, EC 1.2.1.3). Catalysed by aldehyde dehydrogenase (NAD+): FAZ98_03640, FAZ98_09110, FAZ98_24635, FAZ98_25555, FAZ98_32600.
- Chloroacetic acid <=> Glycolate. Chloroacetic acid + H2O <=> Glycolate + Hydrochloric acid (R05287, EC 3.8.1.2, 3.8.1.3). Catalysed by 2-haloacid dehalogenase: FAZ98_06015; haloacetate dehalogenase: FAZ98_00820, FAZ98_29335.
- Adipyl-CoA <=> 5-Carboxy-2-pentenoyl-CoA. Adipyl-CoA + FAD <=> 5-Carboxy-2-pentenoyl-CoA + FADH2 (R06943, EC 1.3.99.-). Catalysed by acyl-CoA dehydrogenase: FAZ98_14450.
- Fluorene <=> Fluoren-9-ol. Fluorene + Oxygen + NADH + H+ <=> Fluoren-9-ol + NAD+ + H2O (R05422, EC 1.14.12.12, 1.14.12.-). Catalysed by naphthalene 1,2-dioxygenase ferredoxin component: FAZ98_23225.
- cis-2-Chloro-4-carboxymethylenebut-2-en-1,4-olide <=> 2-Chloromaleylacetate. cis-2-Chloro-4-carboxymethylenebut-2-en-1,4-olide + H2O <=> 2-Chloromaleylacetate (R05511, EC 3.1.1.45). Catalysed by carboxymethylenebutenolidase: FAZ98_17835.
- 4-Chlorocatechol <=> 5-Chloro-2-hydroxymuconic semialdehyde. 4-Chlorocatechol + Oxygen <=> 5-Chloro-2-hydroxymuconic semialdehyde (R05406, EC 1.13.11.2). Catalysed by catechol 2,3-dioxygenase: FAZ98_24785.
- Biuret <=> Urea-1-carboxylate. Biuret + H2O <=> Urea-1-carboxylate + Ammonia (R05563, EC 3.5.1.84). Catalysed by biuret amidohydrolase: FAZ98_15945, FAZ98_26170.
- D-Arabitol <=> D-Xylulose. D-Arabitol + NAD+ <=> D-Xylulose + NADH + H+ (R05604, EC 1.1.1.11). Catalysed by D-arabinitol 4-dehydrogenase: FAZ98_11075.
- Cobalt-precorrin 3 <=> Cobalt-precorrin 4. Cobalt-precorrin 3 + S-Adenosyl-L-methionine <=> Cobalt-precorrin 4 + S-Adenosyl-L-homocysteine (R05809, EC 2.1.1.131). Catalysed by cobalt-precorrin 5A hydrolase / cobalt-factor III methyltransferase / precorrin-3B C17-methyltransferase: cobJ.
- D-Sorbitol <=> Sorbitol 6-phosphate. Protein N(pi)-phospho-L-histidine + D-Sorbitol <=> Protein histidine + Sorbitol 6-phosphate (R05820, EC 2.7.1.198). Catalysed by glucitol/sorbitol PTS system EIIA component: FAZ98_25425; glucitol/sorbitol PTS system EIIB component: FAZ98_25420; glucitol/sorbitol PTS system EIIC component: FAZ98_25415.
- L-Allothreonine <=> Glycine. L-Allothreonine <=> Glycine + Acetaldehyde (R06171, EC 4.1.2.48). Catalysed by threonine aldolase: ltaE.
- (R,R)-Tartaric acid <=> 2-Hydroxy-3-oxosuccinate. (R,R)-Tartaric acid + NAD+ <=> 2-Hydroxy-3-oxosuccinate + NADH + H+ (R06180, EC 1.1.1.93). Catalysed by tartrate dehydrogenase/decarboxylase / D-malate dehydrogenase: FAZ98_32260, FAZ98_33750.
- Anthracene <=> Anthracene-cis-1,2-dihydrodiol. Anthracene + Oxygen + NADH + H+ <=> Anthracene-cis-1,2-dihydrodiol + NAD+ (R07704, EC 1.14.12.12). Catalysed by naphthalene 1,2-dioxygenase ferredoxin component: FAZ98_23225.
- (R)-Lipoate <=> Lipoyl-AMP. ATP + (R)-Lipoate <=> Diphosphate + Lipoyl-AMP (R07770, EC 6.3.1.20). Catalysed by lipoate---protein ligase: FAZ98_14505.
- 2-Fluorobenzoate <=> 2-Fluorocyclohexadiene-cis,cis-1,2-diol-1-carboxylate. 2-Fluorobenzoate + NADH + H+ + Oxygen <=> 2-Fluorocyclohexadiene-cis,cis-1,2-diol-1-carboxylate + NAD+ (R08100, EC 1.14.12.10). Catalysed by benzoate/toluate 1,2-dioxygenase subunit alpha: FAZ98_17680; benzoate/toluate 1,2-dioxygenase subunit beta: benB; benzoate/toluate 1,2-dioxygenase reductase component: FAZ98_17690.
- 3-Fluorobenzoate <=> 5-Fluorocyclohexadiene-cis,cis-1,2-diol-1-carboxylate. 3-Fluorobenzoate + NADH + H+ + Oxygen <=> 5-Fluorocyclohexadiene-cis,cis-1,2-diol-1-carboxylate + NAD+ (R08109, EC 1.14.12.10). Catalysed by benzoate/toluate 1,2-dioxygenase subunit alpha: FAZ98_17680; benzoate/toluate 1,2-dioxygenase subunit beta: benB; benzoate/toluate 1,2-dioxygenase reductase component: FAZ98_17690.
- 5-Fluorocyclohexadiene-cis,cis-1,2-diol-1-carboxylate <=> 4-Fluorocatechol. 5-Fluorocyclohexadiene-cis,cis-1,2-diol-1-carboxylate + NAD+ <=> 4-Fluorocatechol + NADH + CO2 + H+ (R08112, EC 1.3.1.25). Catalysed by dihydroxycyclohexadiene carboxylate dehydrogenase: FAZ98_17695.
- 4-Fluorocatechol <=> 3-Fluoro-cis,cis-muconate. 4-Fluorocatechol + Oxygen <=> 3-Fluoro-cis,cis-muconate (R08115, EC 1.13.11.1). Catalysed by catechol 1,2-dioxygenase: catA.
- 3-Fluoro-cis,cis-muconate <=> 4-Fluoromuconolactone (R08116, EC 5.5.1.1). Catalysed by muconate cycloisomerase: FAZ98_33400.
- 4-Fluoromuconolactone <=> 2-Maleylacetate. 4-Fluoromuconolactone + H2O <=> 2-Maleylacetate + Hydrofluoric acid (R08121, EC 3.1.1.45). Catalysed by carboxymethylenebutenolidase: FAZ98_17835.
- 4-Fluorobenzoate <=> 4-Fluorocyclohexadiene-cis,cis-1,2-diol-1-carboxylate. 4-Fluorobenzoate + NADH + H+ + Oxygen <=> 4-Fluorocyclohexadiene-cis,cis-1,2-diol-1-carboxylate + NAD+ (R08110, EC 1.14.12.10). Catalysed by benzoate/toluate 1,2-dioxygenase subunit alpha: FAZ98_17680; benzoate/toluate 1,2-dioxygenase subunit beta: benB; benzoate/toluate 1,2-dioxygenase reductase component: FAZ98_17690.
- 4-Fluorocyclohexadiene-cis,cis-1,2-diol-1-carboxylate <=> 4-Fluorocatechol. 4-Fluorocyclohexadiene-cis,cis-1,2-diol-1-carboxylate + NAD+ <=> 4-Fluorocatechol + NADH + CO2 + H+ (R08113, EC 1.3.1.25). Catalysed by dihydroxycyclohexadiene carboxylate dehydrogenase: FAZ98_17695.
- FADH2 <=> FAD. FADH2 + NAD+ <=> FAD + NADH + H+ (R09748, EC 1.5.1.36). Catalysed by flavin reductase (NADH): hpaC; flavin-dependent trigonelline monooxygenase, reductase component: FAZ98_23330, FAZ98_23390.
- Reduced riboflavin <=> Riboflavin. Reduced riboflavin + NAD+ <=> Riboflavin + NADH + H+ (R09750, EC 1.5.1.36). Catalysed by flavin reductase (NADH): hpaC.
- 1D-chiro-Inositol <=> 1-Keto-D-chiro-inositol. 1D-chiro-Inositol + NAD+ <=> 1-Keto-D-chiro-inositol + NADH + H+ (R09951, EC 1.1.1.369). Catalysed by myo-inositol 2-dehydrogenase / D-chiro-inositol 1-dehydrogenase: iolG.
- Linamarin <=> Acetone cyanohydrin. Linamarin + H2O <=> Acetone cyanohydrin + beta-D-Glucose (R10040, EC 3.2.1.21). Catalysed by beta-glucosidase: FAZ98_06740.
- 2-Oxoglutaryl-CoA <=> 2-Oxoglutarate. 2-Oxoglutaryl-CoA + H2O <=> 2-Oxoglutarate + CoA (R10210). Catalysed by 2-oxoglutaroyl-CoA hydrolase: FAZ98_14645, FAZ98_14905.
- 2-Dehydro-3-deoxy-L-fuconate <=> 2,4-Diketo-3-deoxy-L-fuconate. 2-Dehydro-3-deoxy-L-fuconate + NAD+ <=> 2,4-Diketo-3-deoxy-L-fuconate + NADH + H+ (R10690, EC 1.1.1.434). Catalysed by 2-dehydro-3-deoxy-L-fuconate 4-dehydrogenase: FAZ98_18315.
- Propan-2-ol <=> Acetone. Propan-2-ol + NAD+ <=> Acetone + NADH + H+ (R10703, EC 1.1.1.-). Catalysed by alcohol dehydrogenase: FAZ98_27475.
- Propane-1,2-diol <=> Hydroxyacetone. Propane-1,2-diol + NAD+ <=> Hydroxyacetone + NADH + H+ (R10717, EC 1.1.1.6). Catalysed by glycerol dehydrogenase: FAZ98_16030, FAZ98_30745.
- L-Rhamnose <=> L-Rhamnono-1,4-lactone. L-Rhamnose + NADP+ <=> L-Rhamnono-1,4-lactone + NADPH + H+ (R10788, EC 1.1.1.377, 1.1.1.378). Catalysed by L-rhamnose 1-dehydrogenase: FAZ98_17345.
- L-Allothreonine <=> L-2-Amino-3-oxobutanoic acid. L-Allothreonine + NADP+ <=> L-2-Amino-3-oxobutanoic acid + NADPH + H+ (R10851, EC 1.1.1.381). Catalysed by 3-hydroxy acid dehydrogenase / malonic semialdehyde reductase: ydfG.
- (S)-2-Aminobutanoate <=> 2-Oxobutanoate. (S)-2-Aminobutanoate + 2-Oxoglutarate <=> 2-Oxobutanoate + L-Glutamate (R10991, EC 2.6.1.42). Catalysed by branched-chain amino acid aminotransferase: FAZ98_11255.
- (S)-2-Aminobutanoate <=> gamma-L-Glutamyl-L-2-aminobutyrate. ATP + L-Glutamate + (S)-2-Aminobutanoate <=> ADP + Orthophosphate + gamma-L-Glutamyl-L-2-aminobutyrate (R10993, EC 6.3.2.2). Catalysed by glutamate---cysteine ligase: gshA, FAZ98_14230.
- gamma-L-Glutamyl-L-2-aminobutyrate <=> Ophthalmate. ATP + gamma-L-Glutamyl-L-2-aminobutyrate + Glycine <=> ADP + Orthophosphate + Ophthalmate (R10994, EC 6.3.2.3). Catalysed by glutathione synthase: gshB.
- L-Rhamnose <=> L-Rhamnono-1,4-lactone. L-Rhamnose + NAD+ <=> L-Rhamnono-1,4-lactone + NADH + H+ (R10995, EC 1.1.1.378). Catalysed by L-rhamnose 1-dehydrogenase: FAZ98_17345.
- (R)-Lipoate <=> Enzyme N6-(lipoyl)lysine. ATP + (R)-Lipoate + [Lipoyl-carrier protein]-L-lysine <=> Protein N6-(lipoyl)lysine + AMP + Diphosphate (R11143, EC 6.3.1.20). Catalysed by lipoate---protein ligase: FAZ98_14505.
- H. pylori KDO2-lipid IVA <=> Stearoyl-KDO2-lipid IVA. Octadecanoyl-[acyl-carrier protein] + H. pylori KDO2-lipid IVA <=> Stearoyl-KDO2-lipid IVA + Acyl-carrier protein (R12193, EC 2.3.1.-). Catalysed by Kdo2-lipid IVA lauroyltransferase/acyltransferase: FAZ98_00325.
- Acyl-[acyl-carrier protein] <=> Acyl phosphate. Acyl-[acyl-carrier protein] + Orthophosphate <=> Acyl phosphate + Acyl-carrier protein (R12240, EC 2.3.1.274). Catalysed by phosphate acyltransferase: plsX (FAZ98_09355).
- (R)-Lipoate <=> Lipoylprotein. ATP + (R)-Lipoate + Glycine cleavage system H <=> Lipoylprotein + AMP + Diphosphate (R12433, EC 6.3.1.20). Catalysed by lipoate---protein ligase: FAZ98_14505.
- Dihydrolipoate <=> Dihydrolipoyl-AMP. ATP + Dihydrolipoate <=> Dihydrolipoyl-AMP + Diphosphate (R12434). Catalysed by lipoate---protein ligase: FAZ98_14505.
- Daidzin <=> Daidzein. Daidzin + H2O <=> Daidzein + beta-D-Glucose (R13051, EC 3.2.1.21). Catalysed by beta-glucosidase: FAZ98_06740.
- Triuret <=> 1-Carboxybiuret. Triuret + H2O <=> 1-Carboxybiuret + Ammonia (R13636, EC 3.5.2.-). Catalysed by triuret hydrolase: FAZ98_15930.
- D-Cysteate <=> Pyruvate. D-Cysteate + H2O <=> Pyruvate + HSO3- + Ammonia (R13759). Catalysed by L-cysteate sulfo-lyase: FAZ98_29685.
- Acyl-[acyl-carrier protein] + Malonyl-[acyl-carrier protein] <=> 3-Oxoacyl-[acyl-carrier protein] + CO2 + Acyl-carrier protein (R02768, EC 2.3.1.179, 2.3.1.41). Catalysed by 3-oxoacyl-[acyl-carrier-protein] synthase I: FAZ98_22470, FAZ98_22490; 3-oxoacyl-[acyl-carrier-protein] synthase II: fabF, FAZ98_22475.

[Other genes on the map]
- petA (FAZ98_12495): ubiquinol-cytochrome c reductase iron-sulfur subunit [K00411; EC 7.1.1.8]
- FAZ98_12490: cytochrome bc complex cytochrome b subunit [K00412]
- FAZ98_12485: cytochrome c1 [K00413]
- FAZ98_10625: acyl-CoA desaturase [K00507; EC 1.14.19.1]
- atpB (FAZ98_13960): F0F1 ATP synthase subunit A [K02108]
- FAZ98_13950: F0F1 ATP synthase subunit B [K02109]
- atpE (FAZ98_13955): F0F1 ATP synthase subunit C [K02110]
- FAZ98_13940: F0F1 ATP synthase subunit alpha [K02111; EC 7.1.2.2, 7.2.2.1]
- atpD (FAZ98_13930): F0F1 ATP synthase subunit beta [K02112; EC 7.1.2.2, 7.2.2.1]
- FAZ98_13945: F0F1 ATP synthase subunit delta [K02113]
- FAZ98_13925: F0F1 ATP synthase subunit epsilon [K02114]
- atpG (FAZ98_13935): F0F1 ATP synthase subunit gamma [K02115]
- FAZ98_01250: cytochrome c oxidase assembly protein [K02258]
- ctaD (FAZ98_01240): cytochrome c oxidase subunit I [K02274; EC 7.1.1.9]
- FAZ98_15200: cytochrome C oxidase subunit I [K02274; EC 7.1.1.9]
- coxB (FAZ98_01235): cytochrome c oxidase subunit II [K02275; EC 7.1.1.9]
- FAZ98_07645: cytochrome-c oxidase [K02275; EC 7.1.1.9]
- FAZ98_15205: cytochrome C oxidase subunit II [K02275; EC 7.1.1.9]
- coxB (FAZ98_24010): cytochrome c oxidase subunit II [K02275; EC 7.1.1.9]
- coxB (FAZ98_35060): cytochrome c oxidase subunit II [K02275; EC 7.1.1.9]
- FAZ98_01260: cytochrome c oxidase subunit 3 [K02276; EC 7.1.1.9]
- cyoC (FAZ98_15515): cytochrome o ubiquinol oxidase subunit III [K02299]
- cyoC (FAZ98_19605): cytochrome o ubiquinol oxidase subunit III [K02299]
- cyoC (FAZ98_21930): cytochrome o ubiquinol oxidase subunit III [K02299]
- cyoD (FAZ98_15510): cytochrome o ubiquinol oxidase subunit IV [K02300]
- cyoD (FAZ98_19610): cytochrome o ubiquinol oxidase subunit IV [K02300]
- cyoD (FAZ98_21935): cytochrome o ubiquinol oxidase subunit IV [K02300]
- FAZ98_24630: ribose ABC transporter [K02431; EC 5.1.3.29]
- FAZ98_19965: 2Fe-2S iron-sulfur cluster binding domain-containing protein [K02639]
- waaC (FAZ98_03210): lipopolysaccharide heptosyltransferase I [K02841; EC 2.4.99.23]
- waaC (FAZ98_04110): lipopolysaccharide heptosyltransferase I [K02841; EC 2.4.99.23]
- waaF (FAZ98_11265): lipopolysaccharide heptosyltransferase II [K02843; EC 2.4.99.24]
- FAZ98_12150: penicillin-binding protein 2 [K03587; EC 3.4.16.4]
- FAZ98_20195: penicillin-binding protein 2 [K03587; EC 3.4.16.4]
- FAZ98_28290: penicillin-binding protein 2 [K03587; EC 3.4.16.4]
- mtgA (FAZ98_11755): monofunctional biosynthetic peptidoglycan transglycosylase [K03814; EC 2.4.99.28]
- FAZ98_17295: NAD(P)/FAD-dependent oxidoreductase [K03885; EC 1.6.5.9]
- FAZ98_17840: NAD(P)/FAD-dependent oxidoreductase [K03885; EC 1.6.5.9]
- FAZ98_21190: NAD(P)/FAD-dependent oxidoreductase [K03885; EC 1.6.5.9]
- FAZ98_06545: PBP1A family penicillin-binding protein [K05366; EC 2.4.99.28, 3.4.16.4]
- FAZ98_12740: PBP1A family penicillin-binding protein [K05366; EC 2.4.99.28, 3.4.16.4]
- FAZ98_18265: penicillin-binding protein [K05366; EC 2.4.99.28, 3.4.16.4]
- pbpC (FAZ98_17170): penicillin-binding protein 1C [K05367; EC 2.4.99.28]
- pbpC (FAZ98_20815): penicillin-binding protein 1C [K05367; EC 2.4.99.28]
- FAZ98_01060: D-alanyl-D-alanine carboxypeptidase [K07258; EC 3.4.16.4]
- dacB (FAZ98_11200): D-alanyl-D-alanine carboxypeptidase/D-alanyl-D-alanine-endopeptidase [K07259; EC 3.4.16.4, 3.4.21.-]
- FAZ98_00575: c-type cytochrome [K08738]
- FAZ98_03405: c-type cytochrome [K08738]
- ctaD (FAZ98_24015): cytochrome c oxidase subunit I [K15408; EC 7.1.1.9]
- ctaD (FAZ98_35055): cytochrome c oxidase subunit I [K15408; EC 7.1.1.9]
- FAZ98_17740: alpha-hydroxy-acid oxidizing protein [K29125; EC 1.1.5.15]
- FAZ98_30795: L-lactate dehydrogenase [K29125; EC 1.1.5.15]

[Modules complete in this genome]
- Valine/isoleucine biosynthesis, pyruvate => valine / 2-oxobutanoate => isoleucine (M00019)
- Serine biosynthesis, glycerate-3P => serine (M00020)
- Shikimate pathway, phosphoenolpyruvate + erythrose-4P => chorismate (M00022)
- Tryptophan biosynthesis, chorismate => tryptophan (M00023)
- Phenylalanine biosynthesis, chorismate => phenylpyruvate => phenylalanine (M00024)
- Tyrosine biosynthesis, chorismate => HPP => tyrosine (M00025)
- Riboflavin biosynthesis, plants and bacteria, GTP => riboflavin/FMN/FAD (M00125)
- Tetrahydrofolate biosynthesis, GTP => THF (M00126)
- Fumarate reductase, prokaryotes (M00150)
- Histidine biosynthesis, PRPP => histidine (M00026)
- Ornithine biosynthesis, glutamate => ornithine (M00028)
- Pyrimidine degradation, uracil => beta-alanine, thymine => 3-aminoisobutanoate (M00046)
- De novo purine biosynthesis, PRPP + glutamine => IMP (M00048)
- Adenine ribonucleotide biosynthesis, IMP => ADP,ATP (M00049)
- Guanine ribonucleotide biosynthesis, IMP => GDP,GTP (M00050)
- Pyrimidine ribonucleotide biosynthesis, UMP => UDP/UTP,CDP/CTP (M00052)
- Deoxyribonucleotide biosynthesis, ADP/GDP/CDP/UDP => dATP/dGTP/dCTP/dUTP (M00053)
- beta-Oxidation, acyl-CoA synthesis (M00086)
- CMP-KDO biosynthesis, ribulose-5P => CMP-KDO (M00063)
- ADP-LDmanHep biosynthesis, sedoheptulose-7P => ADP-LDmanHep (M00064)
- Tyrosine degradation, tyrosine => homogentisate (M00044)
- Histidine degradation, histidine => N-formiminoglutamate => glutamate (M00045)
- NADH:quinone oxidoreductase, prokaryotes (M00144)
- Succinate dehydrogenase, prokaryotes (M00149)
- Citrate cycle, first carbon oxidation, oxaloacetate => 2-oxoglutarate (M00010)
- Citrate cycle, second carbon oxidation, 2-oxoglutarate => oxaloacetate (M00011)
- Glyoxylate cycle (M00012)
- Glycolysis, core module involving three-carbon compounds (M00002)
- Gluconeogenesis, oxaloacetate => fructose-6P (M00003)
- Pentose phosphate pathway (Pentose phosphate cycle) (M00004)
- PRPP biosynthesis, ribose-5P => PRPP (M00005)
- Pentose phosphate pathway, oxidative phase, glucose-6P => ribulose-5P (M00006)
- NAD biosynthesis, aspartate => quinolinate => NAD (M00115)
- Ubiquinone biosynthesis, prokaryotes, chorismate (+ polyprenyl-PP) => ubiquinol (M00117)
- Glutathione biosynthesis, glutamate => glutathione (M00118)
- Pantothenate biosynthesis, valine/L-aspartate => pantothenate (M00119)
- Pentose phosphate pathway, non-oxidative phase, fructose-6P => ribose-5P (M00007)
- Entner-Doudoroff pathway, glucose-6P => glyceraldehyde-3P + pyruvate (M00008)
- Citrate cycle (TCA cycle, Krebs cycle) (M00009)
- Proline biosynthesis, glutamate => proline (M00015)
- Lysine biosynthesis, succinyl-DAP pathway, aspartate => lysine (M00016)
- Threonine biosynthesis, aspartate => homoserine => threonine (M00018)
- Coenzyme A biosynthesis, pantothenate => CoA (M00120)
- Heme biosynthesis, plants and bacteria, glutamate => heme (M00121)
- Cobalamin biosynthesis, cobyrinate a,c-diamide => cobalamin (M00122)
- Biotin biosynthesis, pimeloyl-ACP/CoA => biotin (M00123)
- Assimilatory sulfate reduction, sulfate => H2S (M00176)
- Homoprotocatechuate degradation, homoprotocatechuate => 2-oxohept-3-enedioate (M00533)
- Cytochrome bc1 complex respiratory unit (M00151)
- Cytochrome c oxidase, prokaryotes (M00155)
- UDP-Glc biosynthesis, Glc => UDP-Glc (M00549)
- Galactonate degradation, De Ley-Doudoroff pathway, galactonate => glycerate-3P (M00552)
- Glycine cleavage system (M00621)
- Cytochrome o ubiquinol oxidase (M00417)
- Benzoate degradation, benzoate => catechol / methylbenzoate => methylcatechol (M00551)
- Anthranilate degradation, anthranilate => catechol (M00637)
- Trehalose biosynthesis, D-glucose-1P => trehalose (M00565)
- Catechol ortho-cleavage, catechol => 3-oxoadipate (M00568)
- Isoleucine biosynthesis, threonine => 2-oxobutanoate => isoleucine (M00570)
- F-type ATPase, prokaryotes and chloroplasts (M00157)
- Phosphate acetyltransferase-acetate kinase pathway, acetyl-CoA => acetate (M00579)
- Leucine biosynthesis, 2-oxoisovalerate => 2-oxoisocaproate (M00432)
- Fatty acid biosynthesis, initiation (M00082)
- Fatty acid biosynthesis, elongation (M00083)
- CAM (Crassulacean acid metabolism), dark (M00168)
- Pyruvate oxidation, pyruvate => acetyl-CoA (M00307)
- beta-Oxidation (M00087)
- Phosphatidylethanolamine (PE) biosynthesis, PA => PS => PE (M00093)
- Arginine biosynthesis, ornithine => arginine (M00844)
- dTDP-L-Rha biosynthesis, Glc-1P => dTDP-L-Rha (M00793)
- Glycogen biosynthesis, glucose-1P => glycogen/starch (M00854)
- Arginine succinyltransferase pathway, arginine => glutamate (M00879)
- Lipoic acid biosynthesis, plants and bacteria, octanoyl-ACP => dihydrolipoyl-E2/H (M00881)
- Molybdenum cofactor biosynthesis, GTP => molybdenum cofactor (M00880)
- Pyrimidine deoxyribonucleotide biosynthesis, UDP => dTTP (M00938)
- Hydroxyproline degradation, trans-4-hydroxy-L-proline => 2-oxoglutarate (M00948)
- Proline degradation, proline => glutamate (M00970)
- Guanine ribonucleotide degradation, GMP => Urate (M00959)
- UDP-GlcNAc biosynthesis, prokaryotes, Fru-6P => UDP-GlcNAc (M00909)
- Adenine ribonucleotide degradation, AMP => Urate (M00958)
- UDP-MurNAc biosynthesis, Fru-6P => UDP-MurNAc (M00995)
- GDP-L-Fuc biosynthesis, GDP-Man => GDP-L-Fuc (M01016)
- GDP-DDmanHep biosynthesis, sedoheptulose-7P => GDP-DDmanHep (M01028)
- PreQ1 biosynthesis, GTP => 7-Aminomethyl-7-deazaguanine (M00988)
- UDP-ManNAcA biosynthesis, UDP-GlcNAc => UDP-ManNAcA (M01014)
- UDP-MurNAc biosynthesis, anhMurNAc => UDP-MurNAc (M00996)
- Methylcitrate cycle (M00982)
- GDP-Man biosynthesis, Fru-6P => GDP-Man (M01000)
- GDP-6-deoxy-Tal biosynthesis, GDP-Man => GDP-6-deoxy-Tal (M01019)

[Related pathways]
- Glycolysis / Gluconeogenesis; Citrate cycle (TCA cycle); Pentose phosphate pathway; Pentose and glucuronate interconversions; Fructose and mannose metabolism; Galactose metabolism; Ascorbate and aldarate metabolism; Fatty acid biosynthesis; Fatty acid degradation; Mycolic acid biosynthesis; Steroid biosynthesis; Ubiquinone and other terpenoid-quinone biosynthesis; Oxidative phosphorylation; Arginine biosynthesis; Purine metabolism; Pyrimidine metabolism; Alanine, aspartate and glutamate metabolism; Tetracycline biosynthesis; Glycine, serine and threonine metabolism; Monobactam biosynthesis; Cysteine and methionine metabolism; Valine, leucine and isoleucine degradation; Valine, leucine and isoleucine biosynthesis; Lysine biosynthesis; Lysine degradation; Arginine and proline metabolism; Carbapenem biosynthesis; Histidine metabolism; Tyrosine metabolism; Phenylalanine metabolism; Chlorocyclohexane and chlorobenzene degradation; Benzoate degradation; Fluorobenzoate degradation; Tryptophan metabolism; Phenylalanine, tyrosine and tryptophan biosynthesis; Novobiocin biosynthesis; beta-Alanine metabolism; Taurine and hypotaurine metabolism; Phosphonate and phosphinate metabolism; Selenocompound metabolism; Cyanoamino acid metabolism; D-Amino acid metabolism; Glutathione metabolism; Starch and sucrose metabolism; Amino sugar and nucleotide sugar metabolism; Streptomycin biosynthesis; Polyketide sugar unit biosynthesis; Acarbose and validamycin biosynthesis; Lipopolysaccharide biosynthesis; Biosynthesis of various nucleotide sugars; Exopolysaccharide biosynthesis; Peptidoglycan biosynthesis; Teichoic acid biosynthesis; Glycerolipid metabolism; Inositol phosphate metabolism; Glycerophospholipid metabolism; Sulfoquinovose metabolism; alpha-Linolenic acid metabolism; Sphingolipid metabolism; Pyruvate metabolism; Dioxin degradation; Xylene degradation; Toluene degradation; Polycyclic aromatic hydrocarbon degradation; Chloroalkane and chloroalkene degradation; Naphthalene degradation; Aminobenzoate degradation; Glyoxylate and dicarboxylate metabolism; Nitrotoluene degradation; Propanoate metabolism; Ethylbenzene degradation; Styrene degradation; Butanoate metabolism; C5-Branched dibasic acid metabolism; One carbon pool by folate; Methane metabolism; Carbon fixation by Calvin cycle; Other carbon fixation pathways; Thiamine metabolism; Riboflavin metabolism; Vitamin B6 metabolism; Nicotinate and nicotinamide metabolism; Pantothenate and CoA biosynthesis; Biotin metabolism; Lipoic acid metabolism; Folate biosynthesis; Atrazine degradation; Porphyrin metabolism; Terpenoid backbone biosynthesis; Carotenoid biosynthesis; Pinene, camphor and geraniol degradation; Sesquiterpenoid and triterpenoid biosynthesis; Nitrogen metabolism; Sulfur metabolism; Caprolactam degradation; Degradation of flavonoids; Steroid degradation; Biosynthesis of various alkaloids; Biosynthesis of various antibiotics; Biosynthesis of various plant secondary metabolites; Biosynthesis of unsaturated fatty acids
